Biosynthesis of cofactors - Enterobacter soli (part 1 of 2)
KEGG pathway eas01240
Organism: Enterobacter soli (Prokaryotes > Bacteria > Enterobacteria > Enterobacter)
Genes are placed on KEGG's reference pathway by orthology. The organism may not use every step.
Class: Pathway map

[Heme biosynthesis, plants and bacteria, glutamate => heme (module M00121, complete in this genome)]
(1) L-Glutamate => L-Glutamyl-tRNA(Glu). tRNA(Glu) + L-Glutamate + ATP <=> L-Glutamyl-tRNA(Glu) + Diphosphate + AMP (R05578, EC 6.1.1.17). Catalysed by glutamyl-tRNA synthetase: Entas_3137.
(2) L-Glutamyl-tRNA(Glu) => (S)-4-Amino-5-oxopentanoate. L-Glutamyl-tRNA(Glu) + NADPH + H+ <=> (S)-4-Amino-5-oxopentanoate + tRNA(Glu) + NADP+ (R04109, EC 1.2.1.70). Catalysed by glutamyl-tRNA reductase: Entas_2444.
(3) (S)-4-Amino-5-oxopentanoate => 5-Aminolevulinate. 5-Aminolevulinate <=> (S)-4-Amino-5-oxopentanoate (R02272, EC 5.4.3.8). Catalysed by glutamate-1-semialdehyde 2,1-aminomutase: Entas_0752.
(4) 5-Aminolevulinate => Porphobilinogen. 2 5-Aminolevulinate <=> Porphobilinogen + 2 H2O (R00036, EC 4.2.1.24). Catalysed by porphobilinogen synthase: Entas_0870.
(5) Porphobilinogen => Hydroxymethylbilane. 4 Porphobilinogen + H2O <=> Hydroxymethylbilane + 4 Ammonia (R00084, EC 2.5.1.61). Catalysed by hydroxymethylbilane synthase: Entas_4270.
(6) Hydroxymethylbilane => Uroporphyrinogen III. Hydroxymethylbilane <=> Uroporphyrinogen III + H2O (R03165, EC 4.2.1.75). Catalysed by uroporphyrinogen-III synthase: Entas_4271.
(7) Uroporphyrinogen III => Coproporphyrinogen III. Uroporphyrinogen III <=> Coproporphyrinogen III + 4 CO2 (R03197, EC 4.1.1.37). Catalysed by uroporphyrinogen decarboxylase: Entas_0232.
(8) Coproporphyrinogen III => Protoporphyrinogen IX. Coproporphyrinogen III + Oxygen <=> Protoporphyrinogen IX + 2 CO2 + 2 H2O (R03220, EC 1.3.3.3). Catalysed by coproporphyrinogen III oxidase: Entas_3163. Alternatively: Coproporphyrinogen III + 2 S-Adenosyl-L-methionine <=> Protoporphyrinogen IX + 2 CO2 + 2 L-Methionine + 2 5'-Deoxyadenosine (R06895, EC 1.3.98.3). Catalysed by oxygen-independent coproporphyrinogen III oxidase: Entas_4405.
(9) Protoporphyrinogen IX => Protoporphyrin. Protoporphyrinogen IX + 3 Quinone <=> Protoporphyrin + 3 Hydroquinone (R09489, EC 1.3.5.3). Catalysed by menaquinone-dependent protoporphyrinogen oxidase: Entas_4228.
(10) Protoporphyrin => Heme. Protoporphyrin + Fe2+ <=> Heme + 2 H+ (R00310, EC 4.98.1.1). Catalysed by protoporphyrin/coproporphyrin ferrochelatase: Entas_0987.

[Pimeloyl-ACP biosynthesis, BioC-BioH pathway, malonyl-ACP => pimeloyl-ACP (module M00572, complete in this genome)]
(1) Malonyl-[acyl-carrier protein] => Malonyl-[acp] methyl ester. S-Adenosyl-L-methionine + Malonyl-[acyl-carrier protein] <=> S-Adenosyl-L-homocysteine + Malonyl-[acp] methyl ester (R09543, EC 2.1.1.197). Catalysed by malonyl-CoA O-methyltransferase: Entas_1250.
(2) Malonyl-[acp] methyl ester => 3-Ketoglutaryl-[acp] methyl ester. Malonyl-[acp] methyl ester + Malonyl-[acyl-carrier protein] <=> 3-Ketoglutaryl-[acp] methyl ester + CO2 + Acyl-carrier protein (R10115, EC 2.3.1.179, 2.3.1.41). Catalysed by 3-oxoacyl-[acyl-carrier-protein] synthase I: Entas_3044; 3-oxoacyl-[acyl-carrier-protein] synthase II: Entas_1628.
(3) 3-Ketoglutaryl-[acp] methyl ester => 3-Hydroxyglutaryl-[acp] methyl ester. 3-Ketoglutaryl-[acp] methyl ester + NADPH + H+ <=> 3-Hydroxyglutaryl-[acp] methyl ester + NADP+ (R10116, EC 1.1.1.100). Catalysed by 3-oxoacyl-[acyl-carrier protein] reductase: Entas_1103, Entas_1333, Entas_1626, Entas_2477.
(4) 3-Hydroxyglutaryl-[acp] methyl ester => Enoylglutaryl-[acp] methyl ester. 3-Hydroxyglutaryl-[acp] methyl ester <=> Enoylglutaryl-[acp] methyl ester + H2O (R10117, EC 4.2.1.59). Catalysed by 3-hydroxyacyl-[acyl-carrier-protein] dehydratase: Entas_0777.
(5) Enoylglutaryl-[acp] methyl ester => Glutaryl-[acp] methyl ester. Enoylglutaryl-[acp] methyl ester + NADPH + H+ <=> Glutaryl-[acp] methyl ester + NADP+ (R10118, EC 1.3.1.10). Catalysed by enoyl-[acyl-carrier protein] reductase I: Entas_2349.
(6) Glutaryl-[acp] methyl ester => 3-Ketopimeloyl-[acp] methyl ester. Glutaryl-[acp] methyl ester + Malonyl-[acyl-carrier protein] <=> 3-Ketopimeloyl-[acp] methyl ester + CO2 + Acyl-carrier protein (R10119, EC 2.3.1.179, 2.3.1.41). Catalysed by 3-oxoacyl-[acyl-carrier-protein] synthase I: Entas_3044; 3-oxoacyl-[acyl-carrier-protein] synthase II: Entas_1628.
(7) 3-Ketopimeloyl-[acp] methyl ester => 3-Hydroxypimeloyl-[acp] methyl ester. 3-Ketopimeloyl-[acp] methyl ester + NADPH + H+ <=> 3-Hydroxypimeloyl-[acp] methyl ester + NADP+ (R10120, EC 1.1.1.100). Catalysed by 3-oxoacyl-[acyl-carrier protein] reductase: Entas_1103, Entas_1333, Entas_1626, Entas_2477.
(8) 3-Hydroxypimeloyl-[acp] methyl ester => Enoylpimeloyl-[acp] methyl ester. 3-Hydroxypimeloyl-[acp] methyl ester <=> Enoylpimeloyl-[acp] methyl ester + H2O (R10121, EC 4.2.1.59). Catalysed by 3-hydroxyacyl-[acyl-carrier-protein] dehydratase: Entas_0777.
(9) Enoylpimeloyl-[acp] methyl ester => Pimeloyl-[acyl-carrier protein] methyl ester. Enoylpimeloyl-[acp] methyl ester + NADPH + H+ <=> Pimeloyl-[acyl-carrier protein] methyl ester + NADP+ (R10122, EC 1.3.1.10). Catalysed by enoyl-[acyl-carrier protein] reductase I: Entas_2349.
(10) Pimeloyl-[acyl-carrier protein] methyl ester => Pimeloyl-[acyl-carrier protein]. Pimeloyl-[acyl-carrier protein] methyl ester + H2O <=> Pimeloyl-[acyl-carrier protein] + Methanol (R09725, EC 3.1.1.85). Catalysed by pimeloyl-[acyl-carrier protein] methyl ester esterase: Entas_4107.

[Riboflavin biosynthesis, plants and bacteria, GTP => riboflavin/FMN/FAD (module M00125, complete in this genome)]
(1) GTP => 2,5-Diamino-6-(5-phospho-D-ribosylamino)pyrimidin-4(3H)-one. GTP + 4 H2O <=> Formate + 2,5-Diamino-6-(5-phospho-D-ribosylamino)pyrimidin-4(3H)-one + 2 Orthophosphate (R00425, EC 3.5.4.25). Catalysed by GTP cyclohydrolase II: Entas_2362.
(2) 2,5-Diamino-6-(5-phospho-D-ribosylamino)pyrimidin-4(3H)-one => 5-Amino-6-(5'-phosphoribosylamino)uracil. 2,5-Diamino-6-(5-phospho-D-ribosylamino)pyrimidin-4(3H)-one + H2O <=> 5-Amino-6-(5'-phosphoribosylamino)uracil + Ammonia (R03459, EC 3.5.4.26). Catalysed by diaminohydroxyphosphoribosylaminopyrimidine deaminase / 5-amino-6-(5-phosphoribosylamino)uracil reductase: Entas_0915.
(3) 5-Amino-6-(5'-phosphoribosylamino)uracil => 5-Amino-6-(5'-phospho-D-ribitylamino)uracil. 5-Amino-6-(5'-phospho-D-ribitylamino)uracil + NADP+ <=> 5-Amino-6-(5'-phosphoribosylamino)uracil + NADPH + H+ (R03458, EC 1.1.1.193). Catalysed by diaminohydroxyphosphoribosylaminopyrimidine deaminase / 5-amino-6-(5-phosphoribosylamino)uracil reductase: Entas_0915.
(4) 5-Amino-6-(5'-phospho-D-ribitylamino)uracil => 5-Amino-6-(1-D-ribitylamino)uracil. 5-Amino-6-(5'-phospho-D-ribitylamino)uracil + H2O <=> 5-Amino-6-(1-D-ribitylamino)uracil + Orthophosphate (R07280, EC 3.1.3.104). Catalysed by FMN hydrolase / 5-amino-6-(5-phospho-D-ribitylamino)uracil phosphatase: Entas_1330; FMN hydrolase / 5-amino-6-(5-phospho-D-ribitylamino)uracil phosphatase: Entas_4263.
(5) New starting compound: D-Ribulose 5-phosphate => L-3,4-Dihydroxybutan-2-one 4-phosphate. D-Ribulose 5-phosphate <=> L-3,4-Dihydroxybutan-2-one 4-phosphate + Formate (R07281, EC 4.1.99.12). Catalysed by 3,4-dihydroxy 2-butanone 4-phosphate synthase: Entas_3724.
(6) 5-Amino-6-(1-D-ribitylamino)uracil + L-3,4-Dihydroxybutan-2-one 4-phosphate => 6,7-Dimethyl-8-(D-ribityl)lumazine. 5-Amino-6-(1-D-ribitylamino)uracil + L-3,4-Dihydroxybutan-2-one 4-phosphate <=> 6,7-Dimethyl-8-(D-ribityl)lumazine + 2 H2O + Orthophosphate (R04457, EC 2.5.1.78). Catalysed by 6,7-dimethyl-8-ribityllumazine synthase: Entas_0916.
(7) 6,7-Dimethyl-8-(D-ribityl)lumazine => Riboflavin. 2 6,7-Dimethyl-8-(D-ribityl)lumazine <=> Riboflavin + 5-Amino-6-(1-D-ribitylamino)uracil (R00066, EC 2.5.1.9). Catalysed by riboflavin synthase: Entas_1806.
(8) Riboflavin => FMN. ATP + Riboflavin <=> ADP + FMN (R00549, EC 2.7.1.26). Catalysed by riboflavin kinase / FMN adenylyltransferase: Entas_0633.
(9) FMN => FAD. ATP + FMN <=> Diphosphate + FAD (R00161, EC 2.7.7.2). Catalysed by riboflavin kinase / FMN adenylyltransferase: Entas_0633.

[Menaquinone biosynthesis, chorismate (+ polyprenyl-PP) => menaquinol (module M00116, complete in this genome)]
(1) Chorismate <=> Isochorismate (R01717, EC 5.4.4.2). Catalysed by menaquinone-specific isochorismate synthase: Entas_2987.
(2) Isochorismate => 2-Succinyl-5-enolpyruvyl-6-hydroxy-3-cyclohexene-1-carboxylate. Isochorismate + 2-Oxoglutarate <=> 2-Succinyl-5-enolpyruvyl-6-hydroxy-3-cyclohexene-1-carboxylate + CO2 (R08165, EC 2.2.1.9). Catalysed by 2-succinyl-5-enolpyruvyl-6-hydroxy-3-cyclohexene-1-carboxylate synthase: Entas_2986.
(3) 2-Succinyl-5-enolpyruvyl-6-hydroxy-3-cyclohexene-1-carboxylate => (1R,6R)-6-Hydroxy-2-succinylcyclohexa-2,4-diene-1-carboxylate. 2-Succinyl-5-enolpyruvyl-6-hydroxy-3-cyclohexene-1-carboxylate <=> (1R,6R)-6-Hydroxy-2-succinylcyclohexa-2,4-diene-1-carboxylate + Pyruvate (R08166, EC 4.2.99.20). Catalysed by 2-succinyl-6-hydroxy-2,4-cyclohexadiene-1-carboxylate synthase: Entas_2985.
(4) (1R,6R)-6-Hydroxy-2-succinylcyclohexa-2,4-diene-1-carboxylate => 2-Succinylbenzoate. 2-Succinylbenzoate + H2O <=> (1R,6R)-6-Hydroxy-2-succinylcyclohexa-2,4-diene-1-carboxylate (R04031, EC 4.2.1.113). Catalysed by o-succinylbenzoate synthase: Entas_2983.
(5) 2-Succinylbenzoate => 2-Succinylbenzoyl-CoA. ATP + 2-Succinylbenzoate + CoA <=> AMP + Diphosphate + 2-Succinylbenzoyl-CoA (R04030, EC 6.2.1.26). Catalysed by o-succinylbenzoate---CoA ligase: Entas_2982.
(6) 2-Succinylbenzoyl-CoA => 1,4-Dihydroxy-2-naphthoyl-CoA. 2-Succinylbenzoyl-CoA <=> 1,4-Dihydroxy-2-naphthoyl-CoA + H2O (R07263, EC 4.1.3.36). Catalysed by naphthoate synthase: Entas_2984.
(7) 1,4-Dihydroxy-2-naphthoyl-CoA => 1,4-Dihydroxy-2-naphthoate. 1,4-Dihydroxy-2-naphthoyl-CoA + H2O <=> 1,4-Dihydroxy-2-naphthoate + CoA (R07262, EC 3.1.2.28). Catalysed by 1,4-dihydroxy-2-naphthoyl-CoA hydrolase: Entas_1769.
(8) 1,4-Dihydroxy-2-naphthoate + all-trans-Polyprenyl diphosphate => Demethylmenaquinol. all-trans-Polyprenyl diphosphate + 1,4-Dihydroxy-2-naphthoate <=> Demethylmenaquinol + Diphosphate + CO2 (R10757, EC 2.5.1.74). Catalysed by 1,4-dihydroxy-2-naphthoate polyprenyltransferase: Entas_4339.
(9) Demethylmenaquinol => Menaquinol. Demethylmenaquinol + S-Adenosyl-L-methionine <=> Menaquinol + S-Adenosyl-L-homocysteine (R09736, EC 2.1.1.163). Catalysed by demethylmenaquinone methyltransferase / 2-methoxy-6-polyprenyl-1,4-benzoquinol methylase: Entas_4243.

[Ubiquinone biosynthesis, prokaryotes, chorismate (+ polyprenyl-PP) => ubiquinol (module M00117, complete in this genome)]
(1) Chorismate <=> 4-Hydroxybenzoate. 4-Hydroxybenzoate + Pyruvate <=> Chorismate (R01302, EC 4.1.3.40). Catalysed by chorismate lyase: Entas_0265.
(2) 4-Hydroxybenzoate + all-trans-Polyprenyl diphosphate => 4-Hydroxy-3-polyprenylbenzoate. all-trans-Polyprenyl diphosphate + 4-Hydroxybenzoate <=> 4-Hydroxy-3-polyprenylbenzoate + Diphosphate (R05000, EC 2.5.1.39). Catalysed by 4-hydroxybenzoate polyprenyltransferase: Entas_0266.
(3) 4-Hydroxy-3-polyprenylbenzoate => 2-Polyprenylphenol. 2-Polyprenylphenol + CO2 <=> 4-Hydroxy-3-polyprenylbenzoate (R04985, EC 4.1.1.98). Catalysed by 4-hydroxy-3-polyprenylbenzoate decarboxylase: Entas_4235; flavin prenyltransferase: Entas_1524, Entas_3032, Entas_3457, Entas_3565.
(4) 2-Polyprenylphenol => 2-Polyprenyl-6-hydroxyphenol. 2-Polyprenylphenol + NADPH + H+ + Oxygen <=> 2-Polyprenyl-6-hydroxyphenol + NADP+ + H2O (R08768, EC 1.14.13.240). Catalysed by 2-polyprenylphenol 6-hydroxylase: Entas_3590.
(5) 2-Polyprenyl-6-hydroxyphenol => 2-Polyprenyl-6-methoxyphenol. 2-Polyprenyl-6-hydroxyphenol + S-Adenosyl-L-methionine <=> 2-Polyprenyl-6-methoxyphenol + S-Adenosyl-L-homocysteine (R08769, EC 2.1.1.222). Catalysed by 2-polyprenyl-6-hydroxyphenyl methylase / 3-demethylubiquinone-9 3-methyltransferase: Entas_2970.
(6) 2-Polyprenyl-6-methoxyphenol => 2-Methoxy-6-all-trans-polyprenyl-1,4-benzoquinol. 2-Polyprenyl-6-methoxyphenol + Oxygen <=> 2-Methoxy-6-all-trans-polyprenyl-1,4-benzoquinol + H2O (R12658, EC 1.14.13.-). Catalysed by 2-octaprenyl-6-methoxyphenol hydroxylase: Entas_3591.
(7) 2-Methoxy-6-all-trans-polyprenyl-1,4-benzoquinol => 5-Methoxy-2-methyl-3-(all-trans-polyprenyl)benzene-1,4-diol. S-Adenosyl-L-methionine + 2-Methoxy-6-all-trans-polyprenyl-1,4-benzoquinol <=> S-Adenosyl-L-homocysteine + 5-Methoxy-2-methyl-3-(all-trans-polyprenyl)benzene-1,4-diol (R09737, EC 2.1.1.201). Catalysed by demethylmenaquinone methyltransferase / 2-methoxy-6-polyprenyl-1,4-benzoquinol methylase: Entas_4243.
(8) 5-Methoxy-2-methyl-3-(all-trans-polyprenyl)benzene-1,4-diol => 3-Demethylubiquinol. 5-Methoxy-2-methyl-3-(all-trans-polyprenyl)benzene-1,4-diol + Reduced acceptor + Oxygen <=> 3-Demethylubiquinol + Acceptor + H2O (R12067, EC 1.14.99.60). Catalysed by 3-demethoxyubiquinol 3-hydroxylase: Entas_1168.
(9) 3-Demethylubiquinol => Ubiquinol. S-Adenosyl-L-methionine + 3-Demethylubiquinol <=> S-Adenosyl-L-homocysteine + Ubiquinol (R12657, EC 2.1.1.64). Catalysed by 2-polyprenyl-6-hydroxyphenyl methylase / 3-demethylubiquinone-9 3-methyltransferase: Entas_2970.

[Tetrahydrofolate biosynthesis, GTP => THF (module M00126, complete in this genome)]
(1) GTP => Formamidopyrimidine nucleoside triphosphate. GTP + H2O <=> Formamidopyrimidine nucleoside triphosphate (R00428, EC 3.5.4.16). Catalysed by GTP cyclohydrolase IA: Entas_2920.
(2) Formamidopyrimidine nucleoside triphosphate => 2,5-Diaminopyrimidine nucleoside triphosphate. Formamidopyrimidine nucleoside triphosphate + H2O <=> 2,5-Diaminopyrimidine nucleoside triphosphate + Formate (R05046, EC 3.5.4.16). Catalysed by GTP cyclohydrolase IA: Entas_2920.
(3) 2,5-Diaminopyrimidine nucleoside triphosphate <=> 2,5-Diamino-6-(5'-triphosphoryl-3',4'-trihydroxy-2'-oxopentyl)-amino-4-oxopyrimidine (R05048, EC 3.5.4.16). Catalysed by GTP cyclohydrolase IA: Entas_2920.
(4) 2,5-Diamino-6-(5'-triphosphoryl-3',4'-trihydroxy-2'-oxopentyl)-amino-4-oxopyrimidine => 7,8-Dihydroneopterin 3'-triphosphate. 7,8-Dihydroneopterin 3'-triphosphate + H2O <=> 2,5-Diamino-6-(5'-triphosphoryl-3',4'-trihydroxy-2'-oxopentyl)-amino-4-oxopyrimidine (R04639, EC 3.5.4.16). Catalysed by GTP cyclohydrolase IA: Entas_2920.
(5) 7,8-Dihydroneopterin 3'-triphosphate => Dihydroneopterin phosphate. 7,8-Dihydroneopterin 3'-triphosphate + H2O <=> Dihydroneopterin phosphate + Diphosphate (R04638, EC 3.6.1.67). Catalysed by dihydroneopterin triphosphate diphosphatase: Entas_2571.
(6) Dihydroneopterin phosphate => 7,8-Dihydroneopterin. Reaction R04621. No gene is listed for this step.
- Alternative to steps 5-6: 7,8-Dihydroneopterin 3'-triphosphate => 7,8-Dihydroneopterin. 7,8-Dihydroneopterin 3'-triphosphate + 3 H2O <=> 7,8-Dihydroneopterin + 3 Orthophosphate (R04620, EC 3.1.3.1). Catalysed by alkaline phosphatase: Entas_0882.
(7) 7,8-Dihydroneopterin => 6-(Hydroxymethyl)-7,8-dihydropterin. 7,8-Dihydroneopterin <=> Glycolaldehyde + 6-(Hydroxymethyl)-7,8-dihydropterin (R03504, EC 4.1.2.25). Catalysed by 7,8-dihydroneopterin aldolase/epimerase/oxygenase: Entas_3732.
(8) 6-(Hydroxymethyl)-7,8-dihydropterin => 6-Hydroxymethyl-7,8-dihydropterin diphosphate. ATP + 6-(Hydroxymethyl)-7,8-dihydropterin <=> AMP + 6-Hydroxymethyl-7,8-dihydropterin diphosphate (R03503, EC 2.7.6.3). Catalysed by 2-amino-4-hydroxy-6-hydroxymethyldihydropteridine diphosphokinase: Entas_0736.
(9) From the product of step 7: 6-(Hydroxymethyl)-7,8-dihydropterin => Dihydropteroate. 6-(Hydroxymethyl)-7,8-dihydropterin + 4-Aminobenzoate <=> Dihydropteroate + H2O (R03066, EC 2.5.1.15). Catalysed by dihydropteroate synthase: Entas_3862.
(10) From the product of step 8: 6-Hydroxymethyl-7,8-dihydropterin diphosphate => Dihydropteroate. 6-Hydroxymethyl-7,8-dihydropterin diphosphate + 4-Aminobenzoate <=> Diphosphate + Dihydropteroate (R03067, EC 2.5.1.15). Catalysed by dihydropteroate synthase: Entas_3862.
(11) Dihydropteroate => Dihydrofolate. ATP + Dihydropteroate + L-Glutamate <=> ADP + Orthophosphate + Dihydrofolate (R02237, EC 6.3.2.12, 6.3.2.17). Catalysed by dihydrofolate synthase / folylpolyglutamate synthase: Entas_3036.
(12) Dihydrofolate <=> Tetrahydrofolate. Tetrahydrofolate + NAD+ <=> Dihydrofolate + NADH + H+ (R00936, EC 1.5.1.3). Catalysed by dihydrofolate reductase: Entas_0650. Alternatively: Tetrahydrofolate + NADP+ <=> Dihydrofolate + NADPH + H+ (R00939, EC 1.5.1.3). Catalysed by dihydrofolate reductase: Entas_0650.

[Thiamine biosynthesis, prokaryotes, AIR (+ DXP/tyrosine) => TMP/TPP (module M00127, complete in this genome)]
(1) Sulfur-carrier protein => Adenylyl-[sulfur-carrier protein]. Sulfur-carrier protein + ATP <=> Adenylyl-[sulfur-carrier protein] + Diphosphate (R07459, EC 2.7.7.73). Catalysed by sulfur carrier protein ThiS adenylyltransferase: Entas_0227.
(2) Adenylyl-[sulfur-carrier protein] => Thiocarboxy-[sulfur-carrier protein]. [Enzyme]-S-sulfanylcysteine + Adenylyl-[sulfur-carrier protein] + Reduced acceptor <=> AMP + Thiocarboxy-[sulfur-carrier protein] + [Enzyme]-cysteine + Acceptor (R07461, EC 2.8.1.4). Catalysed by tRNA uracil 4-sulfurtransferase: Entas_0923.
(3) New starting compound: L-Tyrosine => Iminoglycine. L-Tyrosine + S-Adenosyl-L-methionine + Reduced acceptor <=> Iminoglycine + 4-Cresol + 5'-Deoxyadenosine + L-Methionine + Acceptor (R10246, EC 4.1.99.19). Catalysed by 2-iminoacetate synthase: Entas_0224.
(4) 1-Deoxy-D-xylulose 5-phosphate + Iminoglycine + Thiocarboxy-[sulfur-carrier protein] => 2-[(2R,5Z)-2-Carboxy-4-methylthiazol-5(2H)-ylidene]ethyl phosphate. 1-Deoxy-D-xylulose 5-phosphate + Iminoglycine + Thiocarboxy-[sulfur-carrier protein] <=> 2-[(2R,5Z)-2-Carboxy-4-methylthiazol-5(2H)-ylidene]ethyl phosphate + Sulfur-carrier protein + 2 H2O (R10247, EC 2.8.1.10). Catalysed by thiazole synthase: Entas_0225.
(5) 2-[(2R,5Z)-2-Carboxy-4-methylthiazol-5(2H)-ylidene]ethyl phosphate => 2-(2-Carboxy-4-methylthiazol-5-yl)ethyl phosphate. Reaction R09977. No gene is listed for this step.
(6) New starting compound: Aminoimidazole ribotide => 4-Amino-2-methyl-5-(phosphooxymethyl)pyrimidine. Aminoimidazole ribotide + S-Adenosyl-L-methionine <=> 4-Amino-2-methyl-5-(phosphooxymethyl)pyrimidine + 5'-Deoxyadenosine + L-Methionine + Formate + CO (R03472, EC 4.1.99.17). Catalysed by phosphomethylpyrimidine synthase: Entas_0229.
(7) 4-Amino-2-methyl-5-(phosphooxymethyl)pyrimidine => 4-Amino-5-hydroxymethyl-2-methylpyrimidine diphosphate. ATP + 4-Amino-2-methyl-5-(phosphooxymethyl)pyrimidine <=> ADP + 4-Amino-5-hydroxymethyl-2-methylpyrimidine diphosphate (R04509, EC 2.7.4.7). Catalysed by hydroxymethylpyrimidine/phosphomethylpyrimidine kinase: Entas_2870.
(8) 4-Amino-5-hydroxymethyl-2-methylpyrimidine diphosphate + 2-(2-Carboxy-4-methylthiazol-5-yl)ethyl phosphate => Thiamin monophosphate. 4-Amino-5-hydroxymethyl-2-methylpyrimidine diphosphate + 2-(2-Carboxy-4-methylthiazol-5-yl)ethyl phosphate <=> Thiamin monophosphate + Diphosphate + CO2 (R10712, EC 2.5.1.3). Catalysed by thiamine-phosphate pyrophosphorylase: Entas_0228.
(9) Thiamin monophosphate => Thiamin diphosphate. ATP + Thiamin monophosphate <=> ADP + Thiamin diphosphate (R00617, EC 2.7.4.16). Catalysed by thiamine-monophosphate kinase: Entas_0918.

[Siroheme biosynthesis, glutamyl-tRNA => siroheme (module M00846, complete in this genome)]
(1) L-Glutamyl-tRNA(Glu) => (S)-4-Amino-5-oxopentanoate. Reaction R04109 (Entas_2444), as in step 2 of module M00121.
(2) (S)-4-Amino-5-oxopentanoate => 5-Aminolevulinate. Reaction R02272 (Entas_0752), as in step 3 of module M00121.
(3) 5-Aminolevulinate => Porphobilinogen. Reaction R00036 (Entas_0870), as in step 4 of module M00121.
(4) Porphobilinogen => Hydroxymethylbilane. Reaction R00084 (Entas_4270), as in step 5 of module M00121.
(5) Hydroxymethylbilane => Uroporphyrinogen III. Reaction R03165 (Entas_4271), as in step 6 of module M00121.
(6) Uroporphyrinogen III => Precorrin 2. 2 S-Adenosyl-L-methionine + Uroporphyrinogen III <=> 2 S-Adenosyl-L-homocysteine + Precorrin 2 (R03194, EC 2.1.1.107). Catalysed by uroporphyrin-III C-methyltransferase / precorrin-2 dehydrogenase / sirohydrochlorin ferrochelatase: Entas_3472, Entas_4078; uroporphyrin-III C-methyltransferase: Entas_4272.
(7) Precorrin 2 => Sirohydrochlorin. Precorrin 2 + NAD+ <=> Sirohydrochlorin + NADH + H+ (R03947, EC 1.3.1.76). Catalysed by uroporphyrin-III C-methyltransferase / precorrin-2 dehydrogenase / sirohydrochlorin ferrochelatase: Entas_3472, Entas_4078.
(8) Sirohydrochlorin => Siroheme. Siroheme + 2 H+ <=> Fe2+ + Sirohydrochlorin (R02864, EC 4.99.1.4). Catalysed by uroporphyrin-III C-methyltransferase / precorrin-2 dehydrogenase / sirohydrochlorin ferrochelatase: Entas_3472, Entas_4078.

[Ubiquinone biosynthesis, O2-independent, prokaryotes, chorismate (+ polyprenyl-PP) => ubiquinol (module M00989, complete in this genome)]
(1) Chorismate <=> 4-Hydroxybenzoate. Reaction R01302 (Entas_0265), as in step 1 of module M00117.
(2) 4-Hydroxybenzoate + all-trans-Polyprenyl diphosphate => 4-Hydroxy-3-polyprenylbenzoate. Reaction R05000 (Entas_0266), as in step 2 of module M00117.
(3) 4-Hydroxy-3-polyprenylbenzoate => 2-Polyprenylphenol. Reaction R04985 (Entas_4235, Entas_1524, Entas_3032, Entas_3457, Entas_3565), as in step 3 of module M00117.
(4) 2-Polyprenylphenol => 2-Polyprenyl-6-hydroxyphenol. 2-Polyprenylphenol + Prephenate + Acceptor <=> 2-Polyprenyl-6-hydroxyphenol + Phenylpyruvate + CO2 + Reduced acceptor (R13439, EC 1.97.1.15). Catalysed by 2-(all-trans-polyprenyl)phenol 6-hydroxylase (prephenate) UbiU: Entas_3824; 2-(all-trans-polyprenyl)phenol 6-hydroxylase (prephenate) UbiV: Entas_3825.
(5) 2-Polyprenyl-6-hydroxyphenol => 2-Polyprenyl-6-methoxyphenol. Reaction R08769 (Entas_2970), as in step 5 of module M00117.
(6) 2-Polyprenyl-6-methoxyphenol => 2-Methoxy-6-all-trans-polyprenyl-1,4-benzoquinol. 2-Polyprenyl-6-methoxyphenol + Prephenate + Acceptor <=> 2-Methoxy-6-all-trans-polyprenyl-1,4-benzoquinol + Phenylpyruvate + CO2 + Reduced acceptor (R13440, EC 1.97.1.15). Catalysed by 2-(all-trans-polyprenyl)phenol 6-hydroxylase (prephenate) UbiU: Entas_3824; 2-(all-trans-polyprenyl)phenol 6-hydroxylase (prephenate) UbiV: Entas_3825.
(7) 2-Methoxy-6-all-trans-polyprenyl-1,4-benzoquinol => 5-Methoxy-2-methyl-3-(all-trans-polyprenyl)benzene-1,4-diol. Reaction R09737 (Entas_4243), as in step 7 of module M00117.
